KBase model GCF_000215085.1: Transport
Organism: Desulforamulus ruminis DSM 2154
55 reactions and 49 genes.
The model file names no subsystems; reactions are grouped by the subsystem or pathway that their identifiers have in BiGG, VMH, KEGG or MetaCyc, so a group may be only a fragment of its pathway.

- H+ [extracellular space] + Fumarate [extracellular space] ⇌ H+ [cytosol] + Fumarate [cytosol]. Transport of dicarboxylates, extracellular (EC 2.A.56.-.-), encoded by DESRU_RS12235.
- Succinate [extracellular space] + H+ [extracellular space] ⇌ Succinate [cytosol] + H+ [cytosol]. Transport of succinate, extracellular (EC 2.A.56.-.-), encoded by DESRU_RS12235.
- H2O [cytosol] + ATP [cytosol] + Pb [cytosol] → ADP [cytosol] + Phosphate [cytosol] + H+ [cytosol] + Pb [extracellular space]. Lead (Pb+2) ABC transporter, encoded by DESRU_RS11070 and DESRU_RS05305 and DESRU_RS04485 and DESRU_RS11315 and DESRU_RS11260 and DESRU_RS19775.
- Glycine [extracellular space] + H+ [extracellular space] ⇌ Glycine [cytosol] + H+ [cytosol]. glycine transport in/out via proton symport (EC 2.A.3.1.-), encoded by DESRU_RS10710 and DESRU_RS14595.
- H2O [cytosol] + ATP [cytosol] + L-alanylglycine [extracellular space] → ADP [cytosol] + Phosphate [cytosol] + H+ [cytosol] + L-alanylglycine [cytosol]. oligopeptide-transporting ATPase (EC 3.6.3.23, 3.A.1.5.-), encoded by (DESRU_RS06125 and DESRU_RS10735 and DESRU_RS17095) or (DESRU_RS17100 and DESRU_RS10740 and DESRU_RS06120) or (DESRU_RS17115 and DESRU_RS10755 and DESRU_RS06105 and DESRU_RS17235).
- H2O [cytosol] + ATP [cytosol] + ala-L-Thr-L [extracellular space] → ADP [cytosol] + Phosphate [cytosol] + H+ [cytosol] + ala-L-Thr-L [cytosol]. Dipeptide transport via ABC system (ala-thr) (EC 3.A.1.5.-), encoded by (DESRU_RS06125 and DESRU_RS10735 and DESRU_RS17095) or (DESRU_RS17100 and DESRU_RS06120 and DESRU_RS10740) or (DESRU_RS17115 and DESRU_RS10755 and DESRU_RS06105 and DESRU_RS17235).
- PPi [cytosol] + H+ [cytosol] → PPi [extracellular space] + H+ [extracellular space]. phosphate ABC transporter permease protein, encoded by DESRU_RS04850.
- H2O [cytosol] + ATP [cytosol] + ala-L-glu-L [extracellular space] → ADP [cytosol] + Phosphate [cytosol] + H+ [cytosol] + ala-L-glu-L [cytosol]. Dipeptide transport via ABC system (ala-glu) (EC 3.A.1.5.-), encoded by (DESRU_RS06125 and DESRU_RS10735 and DESRU_RS17095) or (DESRU_RS17100 and DESRU_RS10740 and DESRU_RS06120) or (DESRU_RS17115 and DESRU_RS10755 and DESRU_RS17235 and DESRU_RS06105).
- H+ [extracellular space] + L-Leucine [extracellular space] ⇌ H+ [cytosol] + L-Leucine [cytosol]. Branched chain amino acid:H+ symporter (Leucine), encoded by DESRU_RS00295 and DESRU_RS02070 and DESRU_RS05035.
- H2O [cytosol] + ATP [cytosol] + Cys-Gly [extracellular space] → ADP [cytosol] + Phosphate [cytosol] + H+ [cytosol] + Cys-Gly [cytosol]. oligopeptide-transporting ATPase (EC 3.6.3.23, 3.A.1.5.-), encoded by (DESRU_RS06125 and DESRU_RS10735 and DESRU_RS17095) or (DESRU_RS17100 and DESRU_RS10740 and DESRU_RS06120) or (DESRU_RS17115 and DESRU_RS10755 and DESRU_RS06105 and DESRU_RS17235).
- NH3 [extracellular space] ⇌ NH3 [cytosol]. Ammonia transport via diffusion, encoded by DESRU_RS04005.
- H2O [cytosol] + ATP [cytosol] + Gly-Met [extracellular space] → ADP [cytosol] + Phosphate [cytosol] + H+ [cytosol] + Gly-Met [cytosol]. oligopeptide-transporting ATPase (EC 3.6.3.23, 3.A.1.5.-), encoded by (DESRU_RS06125 and DESRU_RS10735 and DESRU_RS17095) or (DESRU_RS17100 and DESRU_RS06120 and DESRU_RS10740) or (DESRU_RS17115 and DESRU_RS10755 and DESRU_RS06105 and DESRU_RS17235).
- 0.5 O2 [cytosol] + 2.5 H+ [cytosol] + Ubiquinol-8 [cytosol] → H2O [cytosol] + 2.5 H+ [extracellular space] + Ubiquinone-8 [cytosol]. cytochrome oxidase bo3 (ubiquinol-8: 2.5 protons), encoded by (DESRU_RS12370 and DESRU_RS12365) or DESRU_RS10175 or DESRU_RS07765 or (DESRU_RS11865 and DESRU_RS12945 and DESRU_RS12360 and DESRU_RS12355 and DESRU_RS11860).
- H+ [extracellular space] + Citrate [extracellular space] ⇌ H+ [cytosol] + Citrate [cytosol]. Transport of citrate, extracellular (EC 2.A.1.6.-), encoded by DESRU_RS09345.
- H2O [cytosol] + ATP [cytosol] + ala-L-asp-L [extracellular space] → ADP [cytosol] + Phosphate [cytosol] + H+ [cytosol] + ala-L-asp-L [cytosol]. oligopeptide-transporting ATPase (EC 3.6.3.23, 3.A.1.5.-), encoded by (DESRU_RS06125 and DESRU_RS10735 and DESRU_RS17095) or (DESRU_RS17100 and DESRU_RS10740 and DESRU_RS06120) or (DESRU_RS17115 and DESRU_RS10755 and DESRU_RS06105 and DESRU_RS17235).
- H+ [extracellular space] + L-Isoleucine [extracellular space] ⇌ H+ [cytosol] + L-Isoleucine [cytosol]. Branched chain amino acid:H+ symporter (Isoleucine), encoded by DESRU_RS02070 and DESRU_RS00295 and DESRU_RS05035.
- H2O [cytosol] + ATP [cytosol] + Gly-Phe [extracellular space] → ADP [cytosol] + Phosphate [cytosol] + H+ [cytosol] + Gly-Phe [cytosol]. Gly-Phe ABC transporters (EC 3.A.1.5.-), encoded by (DESRU_RS06125 and DESRU_RS10735 and DESRU_RS17095) or (DESRU_RS17100 and DESRU_RS06120 and DESRU_RS10740) or (DESRU_RS17115 and DESRU_RS10755 and DESRU_RS06105 and DESRU_RS17235).
- H+ [extracellular space] + D-Serine [extracellular space] ⇌ H+ [cytosol] + D-Serine [cytosol]. D-serine transport via proton symport (EC 2.A.3.1.-), encoded by DESRU_RS10710 and DESRU_RS14595.
- L-Serine [extracellular space] + H+ [extracellular space] ⇌ L-Serine [cytosol] + H+ [cytosol]. SERt2 (EC 2.A.42.-.-), encoded by DESRU_RS10710 and DESRU_RS14595.
- H2O [cytosol] + ATP [cytosol] + Gly-Cys [extracellular space] → ADP [cytosol] + Phosphate [cytosol] + H+ [cytosol] + Gly-Cys [cytosol]. Gly-Cys ABC transporters (EC 3.A.1.5.-), encoded by (DESRU_RS06125 and DESRU_RS10735 and DESRU_RS17095) or (DESRU_RS17100 and DESRU_RS06120 and DESRU_RS10740) or (DESRU_RS17115 and DESRU_RS10755 and DESRU_RS17235 and DESRU_RS06105).
- H+ [extracellular space] + XAN [extracellular space] ⇌ H+ [cytosol] + XAN [cytosol]. Xanthine ion-coupled transport (EC 2.A.40.-.-), encoded by DESRU_RS01745.
- H2O [cytosol] + ATP [cytosol] + Gly-Gln [extracellular space] → ADP [cytosol] + Phosphate [cytosol] + H+ [cytosol] + Gly-Gln [cytosol]. oligopeptide-transporting ATPase (EC 3.6.3.23, 3.A.1.5.-), encoded by (DESRU_RS06125 and DESRU_RS10735 and DESRU_RS17095) or (DESRU_RS17100 and DESRU_RS10740 and DESRU_RS06120) or (DESRU_RS17115 and DESRU_RS10755 and DESRU_RS06105 and DESRU_RS17235).
- H+ [extracellular space] + D-Alanine [extracellular space] ⇌ H+ [cytosol] + D-Alanine [cytosol]. D-alanine transport via proton symport (EC 2.A.3.1.-), encoded by (DESRU_RS10710 and DESRU_RS14595) or (DESRU_RS10710 and DESRU_RS14595).
- L-Malate [extracellular space] + Na+ [extracellular space] ⇌ L-Malate [cytosol] + Na+ [cytosol]. Na+/malate symporter, encoded by DESRU_RS00425.
- H+ [extracellular space] + L-Malate [extracellular space] ⇌ H+ [cytosol] + L-Malate [cytosol]. Maltose permease MAL31 (EC 2.A.56.-.-), encoded by DESRU_RS00425.
- H2O [cytosol] + ATP [cytosol] + Thyminose [extracellular space] → ADP [cytosol] + Phosphate [cytosol] + H+ [cytosol] + Thyminose [cytosol]. monosaccharide-transporting ATPase (EC 3.6.3.17), encoded by DESRU_RS08050 and DESRU_RS07450 and DESRU_RS07445 and DESRU_RS19230.
- Phosphate [cytosol] + H+ [cytosol] → Phosphate [extracellular space] + H+ [extracellular space]. Inorganic phosphate transporter (EC 2.A.20.-.-), encoded by DESRU_RS04850.
- H2O [cytosol] + ATP [cytosol] + Gly-Tyr [extracellular space] → ADP [cytosol] + Phosphate [cytosol] + H+ [cytosol] + Gly-Tyr [cytosol]. Gly-Try ABC transporters (EC 3.A.1.5.-), encoded by (DESRU_RS06125 and DESRU_RS10735 and DESRU_RS17095) or (DESRU_RS17100 and DESRU_RS06120 and DESRU_RS10740) or (DESRU_RS17115 and DESRU_RS10755 and DESRU_RS17235 and DESRU_RS06105).
- Co2+ [cytosol] ⇌ Co2+ [extracellular space]. cobalt transport in/out via permease (no H+), encoded by DESRU_RS02575 and DESRU_RS06970.
- 2-Oxoglutarate [extracellular space] + H+ [extracellular space] ⇌ 2-Oxoglutarate [cytosol] + H+ [cytosol]. Transport of a-ketoglutarate, extracellular (EC 2.A.1.6.-), encoded by DESRU_RS00425.
- H2O [cytosol] + ATP [cytosol] + Ala-Leu [extracellular space] → ADP [cytosol] + Phosphate [cytosol] + H+ [cytosol] + Ala-Leu [cytosol]. oligopeptide-transporting ATPase (EC 3.6.3.23, 3.A.1.5.-), encoded by (DESRU_RS06125 and DESRU_RS10735 and DESRU_RS17095) or (DESRU_RS17100 and DESRU_RS06120 and DESRU_RS10740) or (DESRU_RS17115 and DESRU_RS10755 and DESRU_RS06105 and DESRU_RS17235).
- H+ [extracellular space] + Aminoethanol [extracellular space] ⇌ H+ [cytosol] + Aminoethanol [cytosol]. ethanolamine transport in/out via proton symport (EC 2.A.3.5.-), encoded by DESRU_RS12170.
- H2O [cytosol] + ATP [cytosol] + gly-asp-L [extracellular space] → ADP [cytosol] + Phosphate [cytosol] + H+ [cytosol] + gly-asp-L [cytosol]. oligopeptide-transporting ATPase (EC 3.6.3.23), encoded by (DESRU_RS06125 and DESRU_RS10735 and DESRU_RS17095) or (DESRU_RS17100 and DESRU_RS06120 and DESRU_RS10740) or (DESRU_RS17115 and DESRU_RS10755 and DESRU_RS17235 and DESRU_RS06105).
- H+ [extracellular space] + HYXN [extracellular space] ⇌ H+ [cytosol] + HYXN [cytosol]. Hypoxanthine ion-coupled transport, encoded by DESRU_RS06515.
- H2O [cytosol] + ATP [cytosol] + gly-pro-L [extracellular space] → ADP [cytosol] + Phosphate [cytosol] + H+ [cytosol] + gly-pro-L [cytosol]. Dipeptide transport via ABC system (gly-pro-L) (EC 3.A.1.5.-), encoded by (DESRU_RS06125 and DESRU_RS10735 and DESRU_RS17095) or (DESRU_RS17100 and DESRU_RS06120 and DESRU_RS10740) or (DESRU_RS17115 and DESRU_RS10755 and DESRU_RS06105 and DESRU_RS17235).
- Sulfate [extracellular space] + H+ [extracellular space] ⇌ Sulfate [cytosol] + H+ [cytosol]. sulfate transport in via proton symport (EC 2.A.53.-.-), encoded by DESRU_RS09435.
- H2O [cytosol] + ATP [cytosol] + D-Ribose [cytosol] → ADP [cytosol] + Phosphate [cytosol] + H+ [cytosol] + D-Ribose [extracellular space]. D-ribose transport out via ABC system (EC 3.A.1.2.-), encoded by DESRU_RS08050 and DESRU_RS07445 and DESRU_RS19230 and DESRU_RS07450.
- H2O [cytosol] + ATP [cytosol] + Gly-Leu [extracellular space] → ADP [cytosol] + Phosphate [cytosol] + H+ [cytosol] + Gly-Leu [cytosol]. Gly-Leu ABC transporters (EC 3.A.1.5.-), encoded by (DESRU_RS06125 and DESRU_RS10735 and DESRU_RS17095) or (DESRU_RS17100 and DESRU_RS06120 and DESRU_RS10740) or (DESRU_RS17115 and DESRU_RS10755 and DESRU_RS06105 and DESRU_RS17235).
- H2O [cytosol] + ATP [cytosol] + BIOT [extracellular space] → ADP [cytosol] + Phosphate [cytosol] + H+ [cytosol] + BIOT [cytosol]. Biotin ABC transporter, encoded by DESRU_RS01260.
- H2O [cytosol] + ATP [cytosol] + Mn2+ [extracellular space] → ADP [cytosol] + Phosphate [cytosol] + Mn2+ [cytosol] + H+ [cytosol]. ABC-type manganese permease complex (EC 3.6.3.35, 3.A.1.15.-, 7.2.2.c), encoded by DESRU_RS00750 and DESRU_RS00755.
- O2 [extracellular space] ⇌ O2 [cytosol]. O2 transport via diffusion, no gene assigned.
- H2O [cytosol] + ATP [cytosol] + gly-glu-L [extracellular space] → ADP [cytosol] + Phosphate [cytosol] + H+ [cytosol] + gly-glu-L [cytosol]. Dipeptide transport via ABC system (gly-glu), encoded by (DESRU_RS06125 and DESRU_RS10735 and DESRU_RS17095) or (DESRU_RS17100 and DESRU_RS10740 and DESRU_RS06120) or (DESRU_RS17115 and DESRU_RS10755 and DESRU_RS06105 and DESRU_RS17235).
- H+ [extracellular space] + L-Valine [extracellular space] ⇌ H+ [cytosol] + L-Valine [cytosol]. L-valine transport in via proton symport, encoded by DESRU_RS02070 and DESRU_RS00295 and DESRU_RS05035.
- H2O [cytosol] + ATP [cytosol] + Ala-Gln [extracellular space] → ADP [cytosol] + Phosphate [cytosol] + H+ [cytosol] + Ala-Gln [cytosol]. oligopeptide-transporting ATPase (EC 3.6.3.23, 3.A.1.5.-), encoded by (DESRU_RS06125 and DESRU_RS10735 and DESRU_RS17095) or (DESRU_RS17100 and DESRU_RS10740 and DESRU_RS06120) or (DESRU_RS17115 and DESRU_RS10755 and DESRU_RS06105 and DESRU_RS17235).
- H+ [extracellular space] + Uracil [extracellular space] ⇌ H+ [cytosol] + Uracil [cytosol]. Uracil permease (EC 2.A.40.-.-), encoded by DESRU_RS13710.
- H2O [cytosol] + ATP [cytosol] + met-L-ala-L [extracellular space] → ADP [cytosol] + Phosphate [cytosol] + H+ [cytosol] + met-L-ala-L [cytosol]. Dipeptide transport via ABC system (met-ala) (EC 3.A.1.5.-), encoded by (DESRU_RS06125 and DESRU_RS10735 and DESRU_RS17095) or (DESRU_RS17100 and DESRU_RS06120 and DESRU_RS10740) or (DESRU_RS17115 and DESRU_RS10755 and DESRU_RS06105 and DESRU_RS17235).
- H2O [cytosol] + ATP [cytosol] + gly-asn-L [extracellular space] → ADP [cytosol] + Phosphate [cytosol] + H+ [cytosol] + gly-asn-L [cytosol]. Dipeptide transport via ABC system (gly-asn) (EC 3.A.1.5.-), encoded by (DESRU_RS06125 and DESRU_RS10735 and DESRU_RS17095) or (DESRU_RS17100 and DESRU_RS06120 and DESRU_RS10740) or (DESRU_RS17115 and DESRU_RS10755 and DESRU_RS06105 and DESRU_RS17235).
- H2O [cytosol] + ATP [cytosol] + Ala-His [extracellular space] → ADP [cytosol] + Phosphate [cytosol] + H+ [cytosol] + Ala-His [cytosol]. oligopeptide-transporting ATPase (EC 3.6.3.23, 3.A.1.5.-), encoded by (DESRU_RS06125 and DESRU_RS10735 and DESRU_RS17095) or (DESRU_RS17100 and DESRU_RS06120 and DESRU_RS10740) or (DESRU_RS17115 and DESRU_RS10755 and DESRU_RS06105 and DESRU_RS17235).
- CO2 [extracellular space] ⇌ CO2 [cytosol]. CO2 transporter via diffusion, no gene assigned.
- Cl- [extracellular space] → Cl- [cytosol]. chlorideion transport out via diffusion, no gene assigned.
- 4-Hydroxy-benzylalcohol [cytosol] → 4-Hydroxy-benzylalcohol [extracellular space]. transport of 4-hydroxybenzyl alcohol [extraorganism-cytosol](passive), no gene assigned.
- H2O [cytosol] + ATP [cytosol] + Cu2+ [extracellular space] → ADP [cytosol] + Phosphate [cytosol] + Cu2+ [cytosol] + H+ [cytosol]. Copper transport via ABC system, encoded by DESRU_RS11070 and DESRU_RS05305 and DESRU_RS04485 and DESRU_RS11315 and DESRU_RS11260 and DESRU_RS19775.
- H2O [cytosol] + ATP [cytosol] + Cu2+ [cytosol] → ADP [cytosol] + Phosphate [cytosol] + Cu2+ [extracellular space] + H+ [cytosol]. Copper-transporting ATPase (EC 3.6.3.-, 3.6.3.4, 3.A.3.-.-), encoded by DESRU_RS11070 and DESRU_RS05305 and DESRU_RS04485 and DESRU_RS11315 and DESRU_RS11260 and DESRU_RS19775.
- H2O [cytosol] + ATP [cytosol] + Mg [extracellular space] → ADP [cytosol] + Phosphate [cytosol] + H+ [cytosol] + Mg [cytosol]. Mg2+-importing ATPase (EC 3.6.3.2, 7.2.2.m), no gene assigned.
- Mg [cytosol] ⇌ Mg [extracellular space]. magnesium transport in/out via permease (no H+) (EC 1.A.35.-.-), encoded by DESRU_RS02575 and DESRU_RS06970.

Genes: DESRU_RS12235, DESRU_RS11070, DESRU_RS05305, DESRU_RS04485, DESRU_RS11315, DESRU_RS11260, DESRU_RS19775, DESRU_RS10710, DESRU_RS14595, DESRU_RS06125, DESRU_RS10735, DESRU_RS17095, DESRU_RS17100, DESRU_RS10740, DESRU_RS06120, DESRU_RS17115, DESRU_RS10755, DESRU_RS06105, DESRU_RS17235, DESRU_RS04850, DESRU_RS00295, DESRU_RS02070, DESRU_RS05035, DESRU_RS04005, DESRU_RS12370, DESRU_RS12365, DESRU_RS10175, DESRU_RS07765, DESRU_RS11865, DESRU_RS12945, DESRU_RS12360, DESRU_RS12355, DESRU_RS11860, DESRU_RS09345, DESRU_RS01745, DESRU_RS00425, DESRU_RS08050, DESRU_RS07450, DESRU_RS07445, DESRU_RS19230, DESRU_RS02575, DESRU_RS06970, DESRU_RS12170, DESRU_RS06515, DESRU_RS09435, DESRU_RS01260, DESRU_RS00750, DESRU_RS00755, DESRU_RS13710